beta-Alanine metabolism in an organism or community that the file does not name
Subsystem of S8_minglc_871_04-11-2021 (andreas-wagner-uzh/community-assembly-2022), a genome-scale metabolic model of an organism or community that the file does not name. It holds 5 reactions.
The model file names no subsystems; reactions are grouped by the subsystem or pathway that their identifiers have in BiGG, VMH, KEGG or MetaCyc, so a group may be only a fragment of its pathway.

1. 1,3-Diaminopropane:oxygen oxidoreductase (deaminating)
   H2O + O2 + 1,3-Propanediamine → NH3 + H2O2 + 3-Aminopropanal  (cytosol)

2. 3-Aminopropanoate:2-oxoglutarate aminotransferase
   2-Oxoglutarate + ala-B ⇌ L-Glutamate + 3-Oxopropanoate  (cytosol)

3. 3-Oxopropanoate:NAD+ oxidoreductase (decarboxylating,
   NAD + CoA + 3-Oxopropanoate → NADH + CO2 + Acetyl-CoA + H+  (cytosol)

4. Propanoyl-CoA:(acceptor) 2,3-oxidoreductase
   FAD + Propionyl-CoA ⇌ Acrylyl-CoA + fadh2  (cytosol)

5. Malonyl-CoA carboxy-lyase
   Malonyl-CoA → CO2 + Acetyl-CoA  (cytosol)